A KEGG organism pathway
Organism: Streptococcus pyogenes Manfredo (serotype M5) (Prokaryotes > Bacteria > Bacilli > Streptococcus)
Projected from a reference pathway through KEGG orthologs, so not all of it need apply to this organism.

Reactions:
(Indol-3-yl)acetamide => Indole-3-acetate. (Indol-3-yl)acetamide + H2O <=> Indole-3-acetate + Ammonia (R03096, EC 3.5.1.4). Catalysed by amidase: SpyM51103, SpyM51666.
2-Oxoadipate => Glutaryl-CoA. 2-Oxoadipate + CoA + NAD+ <=> Glutaryl-CoA + CO2 + NADH + H+ (R01933, EC 1.2.1.-). Catalysed by dihydrolipoyl dehydrogenase: acoL (SpyM51004).
Acetoacetyl-CoA => Acetyl-CoA. 2 Acetyl-CoA <=> CoA + Acetoacetyl-CoA (R00238, EC 2.3.1.9). Catalysed by acetyl-CoA C-acetyltransferase: atoB1 (SpyM50114), SpyM51432, atoB2 (SpyM50447).

This pathway is Tryptophan metabolism - Streptococcus pyogenes Manfredo (serotype M5).
KEGG pathway spf00380
Class: Metabolism > Amino acid metabolism
